# Carbon metabolism - Halobacterium sp. GSL-19
KEGG pathway hags01200
Organism: Halobacterium sp. GSL-19 (Prokaryotes > Archaea > Methanobacteriota > Halobacterium)
Projected from a reference pathway through KEGG orthologs, so not all of it need apply to this organism.
Class: Pathway map

Carbon metabolism is the most basic aspect of life. This map presents an overall view of central carbon metabolism, where the number of carbons is shown for each compound denoted by a circle, excluding a cofactor (CoA, CoM, THF, or THMPT) that is replaced by an asterisk. The map contains carbon utilization pathways of glycolysis (map00010), pentose phosphate pathway (map00030), and citrate cycle (map00020), and six known carbon fixation pathways (map00710 and map00720) as well as some pathways of methane metabolism (map00680). The six carbon fixation pathways are: (1) reductive pentose phosphate cycle (Calvin cycle) in plants and cyanobacteria that perform oxygenic photosynthesis, (2) reductive citrate cycle in photosynthetic green sulfur bacteria and some chemolithoautotrophs, (3) 3-hydroxypropionate bi-cycle in photosynthetic green nonsulfur bacteria, two variants of 4-hydroxybutyrate pathways in Crenarchaeota called (4) hydroxypropionate-hydroxybutyrate cycle and (5) dicarboxylate-hydroxybutyrate cycle, and (6) reductive acetyl-CoA pathway in methanogenic bacteria.

Citrate cycle (TCA cycle, Krebs cycle) (module M00009, complete in this genome)
1. Acetyl-CoA + Oxaloacetate <=> Citrate. Citrate + CoA <=> Acetyl-CoA + H2O + Oxaloacetate (R00351, EC 2.3.3.1, 2.3.3.5). Catalysed by citrate synthase: JT689_09800.
2. Citrate => Isocitrate. Citrate <=> cis-Aconitate + H2O (R01325, EC 4.2.1.3). Catalysed by aconitate hydratase: JT689_11845. Then: Isocitrate <=> cis-Aconitate + H2O (R01900, EC 4.2.1.3). Catalysed by aconitate hydratase: JT689_11845. Alternatively: Citrate <=> Isocitrate (R01324, EC 4.2.1.3). Catalysed by aconitate hydratase: JT689_11845.
3. Isocitrate => 2-Oxoglutarate. Isocitrate + NADP+ <=> Oxalosuccinate + NADPH + H+ (R01899, EC 1.1.1.42). Catalysed by isocitrate dehydrogenase: icd (JT689_08880). Then: Oxalosuccinate <=> 2-Oxoglutarate + CO2 (R00268, EC 1.1.1.42). Catalysed by isocitrate dehydrogenase: icd. Alternatively: Isocitrate + NADP+ <=> 2-Oxoglutarate + CO2 + NADPH + H+ (R00267, EC 1.1.1.42). Catalysed by isocitrate dehydrogenase: icd.
4. 2-Oxoglutarate + Enzyme N6-(lipoyl)lysine => [Dihydrolipoyllysine-residue succinyltransferase] S-succinyldihydrolipoyllysine. Reaction R00621 then R03316 or R01700. No gene is listed for this step.
5. [Dihydrolipoyllysine-residue succinyltransferase] S-succinyldihydrolipoyllysine => Succinyl-CoA + Enzyme N6-(dihydrolipoyl)lysine. Reaction R02570. No gene is listed for this step.
6. Enzyme N6-(dihydrolipoyl)lysine => Enzyme N6-(lipoyl)lysine. Enzyme N6-(dihydrolipoyl)lysine + NAD+ <=> Enzyme N6-(lipoyl)lysine + NADH + H+ (R07618, EC 1.8.1.4). Catalysed by dihydrolipoyl dehydrogenase: lpdA (JT689_10310).
- Alternative to steps 4-5: 2-Oxoglutarate <=> Succinyl-CoA. 2 Reduced ferredoxin + Succinyl-CoA + CO2 + 2 H+ <=> 2 Oxidized ferredoxin + 2-Oxoglutarate + CoA (R01197, EC 1.2.7.11, 1.2.7.3). Catalysed by 2-oxoglutarate/2-oxoacid ferredoxin oxidoreductase subunit alpha: JT689_03265; 2-oxoglutarate/2-oxoacid ferredoxin oxidoreductase subunit beta: JT689_03260.
7. Succinyl-CoA <=> Succinate. ATP + Succinate + CoA <=> ADP + Orthophosphate + Succinyl-CoA (R00405, EC 6.2.1.5). Catalysed by succinyl-CoA synthetase alpha subunit: sucD (JT689_07595); succinyl-CoA synthetase beta subunit: sucC (JT689_07590). Alternatively: Succinyl-CoA + Acetate <=> Acetyl-CoA + Succinate (R10343, EC 2.8.3.18). Catalysed by succinyl-CoA:acetate CoA-transferase: JT689_10600.
8. Succinate <=> Fumarate. Quinone + Succinate <=> Hydroquinone + Fumarate (R02164, EC 1.3.5.1). Catalysed by succinate dehydrogenase flavoprotein subunit: JT689_06650; succinate dehydrogenase iron-sulfur subunit: JT689_06655; succinate dehydrogenase cytochrome b subunit: sdhC (JT689_06665); succinate dehydrogenase membrane anchor subunit: JT689_06660.
9. Fumarate <=> (S)-Malate. (S)-Malate <=> Fumarate + H2O (R01082, EC 4.2.1.2). Catalysed by fumarate hydratase, class II: JT689_06845.
10. (S)-Malate <=> Oxaloacetate. (S)-Malate + NAD+ <=> Oxaloacetate + NADH + H+ (R00342, EC 1.1.1.37). Catalysed by malate dehydrogenase: JT689_11005.

Glycolysis, core module involving three-carbon compounds (module M00002, complete in this genome)
1. Glycerone phosphate <=> D-Glyceraldehyde 3-phosphate. D-Glyceraldehyde 3-phosphate <=> Glycerone phosphate (R01015, EC 5.3.1.1). Catalysed by triosephosphate isomerase (TIM): tpiA (JT689_05455).
2. D-Glyceraldehyde 3-phosphate <=> 3-Phospho-D-glyceroyl phosphate. D-Glyceraldehyde 3-phosphate + Orthophosphate + NAD+ <=> 3-Phospho-D-glyceroyl phosphate + NADH + H+ (R01061, EC 1.2.1.59). Catalysed by glyceraldehyde-3-phosphate dehydrogenase (NAD(P)+) (phosphorylating): JT689_01830. Alternatively: D-Glyceraldehyde 3-phosphate + Orthophosphate + NADP+ <=> 3-Phospho-D-glyceroyl phosphate + NADPH + H+ (R01063, EC 1.2.1.59). Catalysed by glyceraldehyde-3-phosphate dehydrogenase (NAD(P)+) (phosphorylating): JT689_01830.
3. 3-Phospho-D-glyceroyl phosphate <=> 3-Phospho-D-glycerate. ATP + 3-Phospho-D-glycerate <=> ADP + 3-Phospho-D-glyceroyl phosphate (R01512, EC 2.7.2.3). Catalysed by phosphoglycerate kinase: pgk (JT689_06285).
4. 3-Phospho-D-glycerate <=> 2-Phospho-D-glycerate. 2-Phospho-D-glycerate <=> 3-Phospho-D-glycerate (R01518, EC 5.4.2.12). Catalysed by 2,3-bisphosphoglycerate-independent phosphoglycerate mutase: JT689_08935.
5. 2-Phospho-D-glycerate <=> Phosphoenolpyruvate. 2-Phospho-D-glycerate <=> Phosphoenolpyruvate + H2O (R00658, EC 4.2.1.11). Catalysed by enolase 1/2/3: eno (JT689_05980).
6. Phosphoenolpyruvate => Pyruvate. ATP + Pyruvate <=> ADP + Phosphoenolpyruvate (R00200, EC 2.7.1.40). Catalysed by pyruvate kinase: pyk (JT689_02700).

Glycine cleavage system (module M00621, complete in this genome)
1. Glycine + Lipoylprotein <=> [Protein]-S8-aminomethyldihydrolipoyllysine + CO2 (R03425, EC 1.4.4.2). Catalysed by glycine cleavage system P protein (glycine dehydrogenase) subunit 1: gcvPA (JT689_07805); glycine cleavage system P protein (glycine dehydrogenase) subunit 2: gcvPB (JT689_07800).
2. [Protein]-S8-aminomethyldihydrolipoyllysine + Tetrahydrofolate <=> Dihydrolipoylprotein + 5,10-Methylenetetrahydrofolate + Ammonia (R04125, EC 2.1.2.10). Catalysed by glycine cleavage system T protein (aminomethyltransferase): gcvT (JT689_07815), JT689_12125.
3. Dihydrolipoylprotein => Lipoylprotein. Dihydrolipoylprotein + NAD+ <=> Lipoylprotein + NADH + H+ (R03815, EC 1.8.1.4). Catalysed by dihydrolipoyl dehydrogenase: lpdA.
4. From the substrate of step 2: Glycine + Tetrahydrofolate => Ammonia + 5,10-Methylenetetrahydrofolate. Glycine + Tetrahydrofolate + NAD+ <=> 5,10-Methylenetetrahydrofolate + Ammonia + CO2 + NADH + H+ (R01221, EC 1.4.1.27). Catalysed by glycine cleavage system P protein (glycine dehydrogenase) subunit 1: gcvPA; glycine cleavage system P protein (glycine dehydrogenase) subunit 2: gcvPB; dihydrolipoyl dehydrogenase: lpdA; glycine cleavage system T protein (aminomethyltransferase): gcvT, JT689_12125; glycine cleavage system H protein: gcvH (JT689_07810).

Propanoyl-CoA metabolism, propanoyl-CoA => succinyl-CoA (module M00741, complete in this genome)
1. Propanoyl-CoA => (S)-Methylmalonyl-CoA. ATP + Propanoyl-CoA + HCO3- <=> ADP + Orthophosphate + (S)-Methylmalonyl-CoA (R01859, EC 6.4.1.3). Catalysed by acetyl-CoA/propionyl-CoA/long-chain acyl-CoA carboxylase, biotin carboxylase, biotin carboxyl carrier protein: JT689_07550; acetyl-CoA/propionyl-CoA carboxylase carboxyl transferase subunit: JT689_07540; acetyl-CoA/propionyl-CoA carboxylase, PccX subunit: JT689_07545.
2. (S)-Methylmalonyl-CoA => (R)-Methylmalonyl-CoA. (R)-Methylmalonyl-CoA <=> (S)-Methylmalonyl-CoA (R02765, EC 5.1.99.1). Catalysed by methylmalonyl-CoA/ethylmalonyl-CoA epimerase: mce (JT689_03280).
3. (R)-Methylmalonyl-CoA <=> Succinyl-CoA (R00833, EC 5.4.99.2). Catalysed by methylmalonyl-CoA mutase, N-terminal domain: JT689_03290, JT689_03995; methylmalonyl-CoA mutase, C-terminal domain: JT689_04070.

Cysteine biosynthesis, serine => cysteine (module M00021, complete in this genome)
1. L-Serine => O-Acetyl-L-serine. L-Serine + Acetyl-CoA <=> O-Acetyl-L-serine + CoA (R00586, EC 2.3.1.30). Catalysed by serine O-acetyltransferase: cysE (JT689_07350).
2. O-Acetyl-L-serine + Hydrogen sulfide => L-Cysteine. O-Acetyl-L-serine + Hydrogen sulfide <=> L-Cysteine + Acetate (R00897, EC 2.5.1.47). Catalysed by cysteine synthase: JT689_06630.

Dicarboxylate-hydroxybutyrate cycle (module M00374, partly present)
1. Acetyl-CoA <=> Pyruvate. 2 Reduced ferredoxin + Acetyl-CoA + CO2 + 2 H+ <=> 2 Oxidized ferredoxin + Pyruvate + CoA (R01196, EC 1.2.7.1, 1.2.7.11). Catalysed by pyruvate ferredoxin oxidoreductase alpha subunit: JT689_05910; pyruvate ferredoxin oxidoreductase beta subunit: JT689_05905; 2-oxoglutarate/2-oxoacid ferredoxin oxidoreductase subunit alpha: JT689_03265; 2-oxoglutarate/2-oxoacid ferredoxin oxidoreductase subunit beta: JT689_03260.
2. Pyruvate => Phosphoenolpyruvate. ATP + Pyruvate + H2O <=> AMP + Phosphoenolpyruvate + Orthophosphate (R00199, EC 2.7.9.2). Catalysed by pyruvate, water dikinase: ppsA (JT689_02720).
3. Phosphoenolpyruvate => Oxaloacetate. Orthophosphate + Oxaloacetate <=> H2O + Phosphoenolpyruvate + CO2 (R00345, EC 4.1.1.31). Catalysed by phosphoenolpyruvate carboxylase: JT689_10465.
4. Oxaloacetate <=> (S)-Malate. Reaction R00342 (JT689_11005), as in step 10 of module M00009.
5. (S)-Malate <=> Fumarate. Reaction R01082 (JT689_06845), as in step 9 of module M00009.
6. Fumarate <=> Succinate. Reaction R02164 (JT689_06650, JT689_06655, sdhC, JT689_06660), as in step 8 of module M00009.
7. Succinate <=> Succinyl-CoA. Reaction R00405 (sucD, sucC), as in step 7 of module M00009.
8. Succinyl-CoA => Succinate semialdehyde. Reaction R09280. No gene is listed for this step.
9. Succinate semialdehyde <=> 4-Hydroxybutanoic acid. Reaction R09281. No gene is listed for this step.
10. 4-Hydroxybutanoic acid => 4-Hydroxybutyryl-CoA. Reaction R09279. No gene is listed for this step.
11. 4-Hydroxybutyryl-CoA <=> Crotonoyl-CoA. Reaction R10782. No gene is listed for this step.
12. Crotonoyl-CoA <=> (S)-3-Hydroxybutanoyl-CoA. (S)-3-Hydroxybutanoyl-CoA <=> Crotonoyl-CoA + H2O (R03026, EC 4.2.1.150, 4.2.1.17). Catalysed by short-chain-enoyl-CoA hydratase: JT689_03080; enoyl-CoA hydratase / 3-hydroxyacyl-CoA dehydrogenase: JT689_06675.
13. (S)-3-Hydroxybutanoyl-CoA <=> Acetoacetyl-CoA. (S)-3-Hydroxybutanoyl-CoA + NAD+ <=> Acetoacetyl-CoA + NADH + H+ (R01975, EC 1.1.1.35). Catalysed by enoyl-CoA hydratase / 3-hydroxyacyl-CoA dehydrogenase: JT689_06675.
14. Acetoacetyl-CoA <=> Acetyl-CoA. 2 Acetyl-CoA <=> CoA + Acetoacetyl-CoA (R00238, EC 2.3.1.9). Catalysed by acetyl-CoA C-acetyltransferase: JT689_04090, JT689_05070.

Glycolysis (Embden-Meyerhof pathway), glucose => pyruvate (module M00001, partly present)
1. alpha-D-Glucose => alpha-D-Glucose 6-phosphate. ATP + alpha-D-Glucose <=> ADP + alpha-D-Glucose 6-phosphate (R01786, EC 2.7.1.2). Catalysed by glucokinase: JT689_12080.
2. alpha-D-Glucose 6-phosphate <=> D-Fructose 6-phosphate (R13199, EC 5.3.1.9). Catalysed by glucose-6-phosphate isomerase: JT689_09355.
3. D-Fructose 6-phosphate => D-Fructose 1,6-bisphosphate. Reaction R00756 or R05805. No gene is listed for this step.
4. D-Fructose 1,6-bisphosphate <=> Glycerone phosphate + D-Glyceraldehyde 3-phosphate (R01068, EC 4.1.2.13). Catalysed by fructose-bisphosphate aldolase, class I: JT689_04120; fructose-bisphosphate aldolase / 2-amino-3,7-dideoxy-D-threo-hept-6-ulosonate synthase: JT689_02635.
5. Glycerone phosphate <=> D-Glyceraldehyde 3-phosphate. Reaction R01015 (tpiA), as in step 1 of module M00002.
6. D-Glyceraldehyde 3-phosphate <=> 3-Phospho-D-glyceroyl phosphate. Reaction R01061 (JT689_01830), as in step 2 of module M00002. Alternatively: Reaction R01063 (JT689_01830), as in step 2 of module M00002.
7. 3-Phospho-D-glyceroyl phosphate <=> 3-Phospho-D-glycerate. Reaction R01512 (pgk), as in step 3 of module M00002.
8. 3-Phospho-D-glycerate <=> 2-Phospho-D-glycerate. Reaction R01518 (JT689_08935), as in step 4 of module M00002.
9. 2-Phospho-D-glycerate <=> Phosphoenolpyruvate. Reaction R00658 (eno), as in step 5 of module M00002.
10. Phosphoenolpyruvate => Pyruvate. Reaction R00200 (pyk), as in step 6 of module M00002.

Semi-phosphorylative Entner-Doudoroff pathway, gluconate => glycerate-3P (module M00308, partly present)
1. D-Gluconic acid => 2-Dehydro-3-deoxy-D-gluconate. D-Gluconic acid <=> 2-Dehydro-3-deoxy-D-gluconate + H2O (R01538, EC 4.2.1.140). Catalysed by gluconate/galactonate dehydratase: JT689_03140.
2. 2-Dehydro-3-deoxy-D-gluconate => 2-Dehydro-3-deoxy-6-phospho-D-gluconate. ATP + 2-Dehydro-3-deoxy-D-gluconate <=> ADP + 2-Dehydro-3-deoxy-6-phospho-D-gluconate (R01541, EC 2.7.1.178, 2.7.1.45). Catalysed by 2-dehydro-3-deoxygluconokinase: JT689_02085.
3. 2-Dehydro-3-deoxy-6-phospho-D-gluconate <=> D-Glyceraldehyde 3-phosphate + Pyruvate. Reaction R05605. No gene is listed for this step.
4. D-Glyceraldehyde 3-phosphate <=> 3-Phospho-D-glyceroyl phosphate. Reaction R01061 (JT689_01830), as in step 2 of module M00002. Alternatively: Reaction R01063 (JT689_01830), as in step 2 of module M00002.
5. 3-Phospho-D-glyceroyl phosphate <=> 3-Phospho-D-glycerate. Reaction R01512 (pgk), as in step 3 of module M00002.

Semi-phosphorylative Entner-Doudoroff pathway, gluconate/galactonate => glycerate-3P (module M00633, partly present)
1. D-Gluconic acid => 2-Dehydro-3-deoxy-D-gluconate. Reaction R01538 (JT689_03140), as in step 1 of module M00308.
2. 2-Dehydro-3-deoxy-D-gluconate => 2-Dehydro-3-deoxy-6-phospho-D-gluconate. Reaction R01541 (JT689_02085), as in step 2 of module M00308.
3. 2-Dehydro-3-deoxy-6-phospho-D-gluconate <=> D-Glyceraldehyde 3-phosphate + Pyruvate. Reaction R05605. No gene is listed for this step.
4. New starting compound: D-Galactonate => 2-Dehydro-3-deoxy-D-galactonate. D-Galactonate <=> 2-Dehydro-3-deoxy-D-galactonate + H2O (R03033, EC 4.2.1.140). Catalysed by gluconate/galactonate dehydratase: JT689_03140.
5. 2-Dehydro-3-deoxy-D-galactonate => 2-Dehydro-3-deoxy-6-phospho-D-galactonate. Reaction R03387. No gene is listed for this step.
6. 2-Dehydro-3-deoxy-6-phospho-D-galactonate => D-Glyceraldehyde 3-phosphate. Reaction R01064. No gene is listed for this step.
7. D-Glyceraldehyde 3-phosphate => 3-Phospho-D-glycerate. D-Glyceraldehyde 3-phosphate + NADP+ + H2O <=> 3-Phospho-D-glycerate + NADPH + H+ (R01058, EC 1.2.1.90). Catalysed by glyceraldehyde-3-phosphate dehydrogenase [NAD(P)+]: JT689_05100. Alternatively: D-Glyceraldehyde 3-phosphate + NAD+ + H2O <=> 3-Phospho-D-glycerate + NADH + H+ (R10860, EC 1.2.1.90). Catalysed by glyceraldehyde-3-phosphate dehydrogenase [NAD(P)+]: JT689_05100.

Pentose phosphate pathway, oxidative phase, glucose-6P => ribulose-5P (module M00006, partly present)
1. beta-D-Glucose 6-phosphate => D-Glucono-1,5-lactone 6-phosphate. beta-D-Glucose 6-phosphate + NAD+ <=> D-Glucono-1,5-lactone 6-phosphate + NADH + H+ (R10907, EC 1.1.1.388). Catalysed by NAD+ dependent glucose-6-phosphate dehydrogenase: JT689_01935.
2. D-Glucono-1,5-lactone 6-phosphate => 6-Phospho-D-gluconate. Reaction R02035. No gene is listed for this step.
3. 6-Phospho-D-gluconate => D-Ribulose 5-phosphate. 6-Phospho-D-gluconate + NADP+ <=> D-Ribulose 5-phosphate + CO2 + NADPH + H+ (R01528, EC 1.1.1.44). Catalysed by 6-phosphogluconate dehydrogenase: JT689_11765. Alternatively: 6-Phospho-D-gluconate + NAD+ <=> D-Ribulose 5-phosphate + CO2 + NADH + H+ (R10221, EC 1.1.1.343). Catalysed by 6-phosphogluconate dehydrogenase: JT689_11765.

Serine biosynthesis, glycerate-3P => serine (module M00020, partly present)
1. 3-Phospho-D-glycerate => 3-Phosphonooxypyruvate. 3-Phospho-D-glycerate + NAD+ <=> 3-Phosphonooxypyruvate + NADH + H+ (R01513, EC 1.1.1.95). Catalysed by D-3-phosphoglycerate dehydrogenase / 2-oxoglutarate reductase: JT689_01860, JT689_11245.
2. 3-Phosphonooxypyruvate => O-Phospho-L-serine. Reaction R04173. No gene is listed for this step.
3. O-Phospho-L-serine => L-Serine. O-Phospho-L-serine + H2O <=> L-Serine + Orthophosphate (R00582, EC 3.1.3.3). Catalysed by phosphoserine phosphatase: serB (JT689_11240).

Further reactions
- Acetyl-CoA => Malonyl-CoA. ATP + Acetyl-CoA + HCO3- <=> ADP + Orthophosphate + Malonyl-CoA (R00742, EC 6.4.1.2). Catalysed by acetyl-CoA/propionyl-CoA/long-chain acyl-CoA carboxylase, biotin carboxylase, biotin carboxyl carrier protein: JT689_07550; acetyl-CoA/propionyl-CoA carboxylase carboxyl transferase subunit: JT689_07540; acetyl-CoA/propionyl-CoA carboxylase, PccX subunit: JT689_07545.
- (2S)-Ethylmalonyl-CoA <=> (2R)-Ethylmalonyl-CoA (R09979, EC 5.1.99.1). Catalysed by methylmalonyl-CoA/ethylmalonyl-CoA epimerase: mce.
- D-Fructose 1,6-bisphosphate => D-Fructose 6-phosphate. D-Fructose 1,6-bisphosphate + H2O <=> D-Fructose 6-phosphate + Orthophosphate (R00762, EC 3.1.3.11). Catalysed by fructose-1,6-bisphosphatase I: JT689_04125.
- D-Erythrose 4-phosphate + Glycerone phosphate => Sedoheptulose 1,7-bisphosphate. Sedoheptulose 1,7-bisphosphate <=> Glycerone phosphate + D-Erythrose 4-phosphate (R01829, EC 4.1.2.13). Catalysed by fructose-bisphosphate aldolase, class I: JT689_04120.
- D-Ribose 5-phosphate <=> D-Ribulose 5-phosphate (R01056, EC 5.3.1.6). Catalysed by ribose 5-phosphate isomerase A: rpiA (JT689_10520).
- Glycine => L-Serine. 5,10-Methylenetetrahydrofolate + Glycine + H2O <=> Tetrahydrofolate + L-Serine (R00945, EC 2.1.2.1). Catalysed by glycine hydroxymethyltransferase: JT689_07085.
- 5-Formyl-5,6,7,8-tetrahydromethanopterin <=> 5,10-Methenyltetrahydromethanopterin. 5,10-Methenyltetrahydromethanopterin + H2O <=> 5-Formyl-5,6,7,8-tetrahydromethanopterin + H+ (R03464, EC 3.5.4.27). Catalysed by methenyltetrahydromethanopterin cyclohydrolase: JT689_08135.
- Acetate => Acetyl-CoA. ATP + Acetate + CoA <=> AMP + Diphosphate + Acetyl-CoA (R00235, EC 6.2.1.1). Catalysed by acetyl-CoA synthetase: JT689_03305, acs (JT689_05320).
- 10-Formyltetrahydrofolate => 5,10-Methenyltetrahydrofolate. 5,10-Methenyltetrahydrofolate + H2O <=> 10-Formyltetrahydrofolate + H+ (R01655, EC 3.5.4.9). Catalysed by methylenetetrahydrofolate dehydrogenase (NADP+) / methenyltetrahydrofolate cyclohydrolase: JT689_07090.
- 5,10-Methenyltetrahydrofolate => 5,10-Methylenetetrahydrofolate. 5,10-Methylenetetrahydrofolate + NADP+ <=> 5,10-Methenyltetrahydrofolate + NADPH (R01220, EC 1.5.1.5). Catalysed by methylenetetrahydrofolate dehydrogenase (NADP+) / methenyltetrahydrofolate cyclohydrolase: JT689_07090.
- (S)-Malate <=> Pyruvate + CO2. (S)-Malate + NADP+ <=> Pyruvate + CO2 + NADPH + H+ (R00216, EC 1.1.1.40). Catalysed by malate dehydrogenase (oxaloacetate-decarboxylating)(NADP+): JT689_07900.
- D-Ribose 5-phosphate <=> 5-Phospho-alpha-D-ribose 1-diphosphate. ATP + D-Ribose 5-phosphate <=> AMP + 5-Phospho-alpha-D-ribose 1-diphosphate (R01049, EC 2.7.6.1). Catalysed by ribose-phosphate pyrophosphokinase: JT689_10240.
- 2-Oxoglutarate <=> L-Glutamate. L-Glutamate + NADP+ + H2O <=> 2-Oxoglutarate + Ammonia + NADPH + H+ (R00248, EC 1.4.1.3). Catalysed by glutamate dehydrogenase (NAD(P)+): JT689_02105, JT689_03895, JT689_06230.
- L-Glutamate => L-threo-3-Methylaspartate. L-threo-3-Methylaspartate <=> L-Glutamate (R00262, EC 5.4.99.1). Catalysed by methylaspartate mutase sigma subunit: mamA (JT689_10580); methylaspartate mutase epsilon subunit: JT689_10585.
- L-threo-3-Methylaspartate => Mesaconate. L-threo-3-Methylaspartate <=> Mesaconate + Ammonia (R03696, EC 4.3.1.2). Catalysed by methylaspartate ammonia-lyase: JT689_10590.
- (Z)-But-2-ene-1,2,3-tricarboxylate <=> (2S,3R)-3-Hydroxybutane-1,2,3-tricarboxylate. (2S,3R)-3-Hydroxybutane-1,2,3-tricarboxylate <=> (Z)-But-2-ene-1,2,3-tricarboxylate + H2O (R04425, EC 4.2.1.99). Catalysed by aconitate hydratase A / 2-methylisocitrate dehydratase: JT689_11845.
- Pyruvate => Acetyl-CoA. Pyruvate + CoA + NAD+ <=> Acetyl-CoA + CO2 + NADH + H+ (R00209, EC 1.2.1.104). Catalysed by pyruvate dehydrogenase E1 component subunit alpha: JT689_09090, pdhA (JT689_10295); pyruvate dehydrogenase E1 component subunit beta: JT689_10300; dihydrolipoyl dehydrogenase: lpdA; pyruvate dehydrogenase E2 component (dihydrolipoyllysine-residue acetyltransferase): JT689_10305.
- (S)-3-Hydroxybutanoyl-CoA <=> Acetoacetyl-CoA. (S)-3-Hydroxybutanoyl-CoA + NADP+ <=> Acetoacetyl-CoA + NADPH + H+ (R01976, EC 1.1.1.157). Catalysed by 3-hydroxybutyryl-CoA dehydrogenase: JT689_04110.
- 2-Oxoglutarate => Succinyl-CoA. 2-Oxoglutarate + CoA + NAD+ <=> Succinyl-CoA + CO2 + NADH + H+ (R08549, EC 1.2.1.105). Catalysed by dihydrolipoyl dehydrogenase: lpdA.
- alpha-D-Glucose 6-phosphate <=> beta-D-Fructose 6-phosphate (R02740, EC 5.3.1.9). Catalysed by glucose-6-phosphate isomerase: JT689_09355.
- L-Serine => Ammonia + Pyruvate. L-Serine <=> Pyruvate + Ammonia (R00220, EC 4.3.1.19). Catalysed by threonine dehydratase: ilvA (JT689_09790).
- Ammonia => Carbamoyl phosphate. ATP + Ammonia + HCO3- <=> ADP + Carbamoyl phosphate + H2O (R00150, EC 2.7.2.2). Catalysed by carbamate kinase: arcC (JT689_00670).

Other genes on the map
- JT689_03155: glucose 1-dehydrogenase [K22969; EC 1.1.1.47]

Modules complete in this genome
- Cysteine biosynthesis, serine => cysteine (M00021)
- Citrate cycle, first carbon oxidation, oxaloacetate => 2-oxoglutarate (M00010)
- Citrate cycle, second carbon oxidation, 2-oxoglutarate => oxaloacetate (M00011)
- Glycolysis, core module involving three-carbon compounds (M00002)
- PRPP biosynthesis, ribose-5P => PRPP (M00005)
- Citrate cycle (TCA cycle, Krebs cycle) (M00009)
- Propanoyl-CoA metabolism, propanoyl-CoA => succinyl-CoA (M00741)
- Glycine cleavage system (M00621)
- CAM (Crassulacean acid metabolism), dark (M00168)
- Pyruvate oxidation, pyruvate => acetyl-CoA (M00307)
